bin_145 (David-Lee86/min-com-choc): oleandomycin activation/inactivation
Organism: an organism or community that the file does not name
3 reactions and 1 gene.

1. oleandomycin glucosyltranferase
   UDP-α-D-glucose + oleandomycin => glucosyl-oleandomycin + UDP + H+  (cytosol)

2. glucosyl-oleandomycin glucohydrolase
   glucosyl-oleandomycin + H2O => oleandomycin + D-glucopyranose  (cytosol)

3. ATP phosphohydrolase (steroid-exporting)
   ATP [cytosol] + glucosyl-oleandomycin [cytosol] + H2O [cytosol] => ADP [cytosol] + glucosyl-oleandomycin [extracellular] + phosphate [cytosol] + H+ [cytosol]
   Genes: bin_145_contig28_35577_37340_-